A KEGG organism pathway
Organism: Pseudomonas oryzihabitans PRS08-11306 (Prokaryotes > Bacteria > other Gammaproteobacteria > Pseudomonas) (part 5 of 10)
Genes are placed on KEGG's reference pathway by orthology. The organism may not use every step.

[Reaction sequence 70]
2) (S)-1-Pyrroline-5-carboxylate <=> L-Glutamate 5-semialdehyde. L-Glutamate 5-semialdehyde <=> (S)-1-Pyrroline-5-carboxylate + H2O (R03314). Non-enzymatic.
3) L-Glutamate 5-semialdehyde <=> L-Glutamate. L-Glutamate 5-semialdehyde + NADP+ + H2O <=> L-Glutamate + NADPH + H+ (R13148, EC 1.2.1.88). Catalysed by RHH-type transcriptional regulator, proline utilization regulon repressor / proline dehydrogenase / delta 1-pyrroline-5-carboxylate dehydrogenase: putA.

[Reaction sequence 71]
1) GDP-mannose <=> GDP-4-dehydro-6-deoxy-D-mannose. GDP-mannose <=> GDP-4-dehydro-6-deoxy-D-mannose + H2O (R00888, EC 4.2.1.47). Catalysed by GDPmannose 4,6-dehydratase: BJP27_13540.
2) GDP-4-dehydro-6-deoxy-D-mannose <=> GDP-L-fucose. GDP-L-fucose + NADP+ <=> GDP-4-dehydro-6-deoxy-D-mannose + NADPH + H+ (R05692, EC 1.1.1.271). Catalysed by GDP-L-fucose synthase: BJP27_13535.

[Reaction sequence 72]
1) UDP-glucose <=> UDP-alpha-D-galactose (R00291, EC 5.1.3.2). Catalysed by UDP-glucose 4-epimerase: BJP27_00480, BJP27_11885.
2) UDP-alpha-D-galactose <=> UDP-alpha-D-galactofuranose (R00505, EC 5.4.99.9). Catalysed by UDP-galactopyranose mutase: BJP27_00490.

[Reaction sequence 73 (genes listed for only part of it)]
1) Palmitoyl-CoA <=> trans-Hexadec-2-enoyl-CoA. Reaction R01279. No gene is listed for this step.
2) trans-Hexadec-2-enoyl-CoA <=> (S)-3-Hydroxyhexadecanoyl-CoA. (S)-3-Hydroxyhexadecanoyl-CoA <=> trans-Hexadec-2-enoyl-CoA + H2O (R04738, EC 4.2.1.17). Catalysed by enoyl-CoA hydratase: BJP27_00240; 3-hydroxyacyl-CoA dehydrogenase / enoyl-CoA hydratase / 3-hydroxybutyryl-CoA epimerase / enoyl-CoA isomerase: BJP27_08295.
3) (S)-3-Hydroxyhexadecanoyl-CoA <=> 3-Oxopalmitoyl-CoA. (S)-3-Hydroxyhexadecanoyl-CoA + NAD+ <=> 3-Oxopalmitoyl-CoA + NADH + H+ (R04737, EC 1.1.1.35). Catalysed by 3-hydroxyacyl-CoA dehydrogenase / enoyl-CoA hydratase / 3-hydroxybutyryl-CoA epimerase / enoyl-CoA isomerase: BJP27_08295.
4) 3-Oxopalmitoyl-CoA <=> Tetradecanoyl-CoA + Acetyl-CoA. Tetradecanoyl-CoA + Acetyl-CoA <=> CoA + 3-Oxopalmitoyl-CoA (R03991, EC 2.3.1.16). Catalysed by acetyl-CoA acyltransferase: fadA (BJP27_08290).
5) Tetradecanoyl-CoA <=> trans-Tetradec-2-enoyl-CoA. Reaction R03990. No gene is listed for this step.
6) trans-Tetradec-2-enoyl-CoA <=> (S)-3-Hydroxytetradecanoyl-CoA. (S)-3-Hydroxytetradecanoyl-CoA <=> trans-Tetradec-2-enoyl-CoA + H2O (R04740, EC 4.2.1.17). Catalysed by enoyl-CoA hydratase: BJP27_00240; 3-hydroxyacyl-CoA dehydrogenase / enoyl-CoA hydratase / 3-hydroxybutyryl-CoA epimerase / enoyl-CoA isomerase: BJP27_08295.
7) (S)-3-Hydroxytetradecanoyl-CoA <=> 3-Oxotetradecanoyl-CoA. (S)-3-Hydroxytetradecanoyl-CoA + NAD+ <=> 3-Oxotetradecanoyl-CoA + NADH (R04739, EC 1.1.1.35). Catalysed by 3-hydroxyacyl-CoA dehydrogenase / enoyl-CoA hydratase / 3-hydroxybutyryl-CoA epimerase / enoyl-CoA isomerase: BJP27_08295.
8) 3-Oxotetradecanoyl-CoA <=> Lauroyl-CoA + Acetyl-CoA. Lauroyl-CoA + Acetyl-CoA <=> CoA + 3-Oxotetradecanoyl-CoA (R03858, EC 2.3.1.16). Catalysed by acetyl-CoA acyltransferase: fadA.
9) Lauroyl-CoA <=> 2-trans-Dodecenoyl-CoA. Reaction R03857. No gene is listed for this step.
10) 2-trans-Dodecenoyl-CoA <=> (S)-3-Hydroxydodecanoyl-CoA. (S)-3-Hydroxydodecanoyl-CoA <=> 2-trans-Dodecenoyl-CoA + H2O (R04170, EC 4.2.1.17). Catalysed by enoyl-CoA hydratase: BJP27_00240; 3-hydroxyacyl-CoA dehydrogenase / enoyl-CoA hydratase / 3-hydroxybutyryl-CoA epimerase / enoyl-CoA isomerase: BJP27_08295.
11) (S)-3-Hydroxydodecanoyl-CoA <=> 3-Oxododecanoyl-CoA. (S)-3-Hydroxydodecanoyl-CoA + NAD+ <=> 3-Oxododecanoyl-CoA + NADH + H+ (R04741, EC 1.1.1.35). Catalysed by 3-hydroxyacyl-CoA dehydrogenase / enoyl-CoA hydratase / 3-hydroxybutyryl-CoA epimerase / enoyl-CoA isomerase: BJP27_08295.
12) 3-Oxododecanoyl-CoA <=> Decanoyl-CoA + Acetyl-CoA. Decanoyl-CoA + Acetyl-CoA <=> CoA + 3-Oxododecanoyl-CoA (R04742, EC 2.3.1.16). Catalysed by acetyl-CoA acyltransferase: fadA.
13) Decanoyl-CoA <=> trans-Dec-2-enoyl-CoA. Reaction R04754. No gene is listed for this step.
14) trans-Dec-2-enoyl-CoA <=> (S)-Hydroxydecanoyl-CoA. (S)-Hydroxydecanoyl-CoA <=> trans-Dec-2-enoyl-CoA + H2O (R04744, EC 4.2.1.17). Catalysed by enoyl-CoA hydratase: BJP27_00240; 3-hydroxyacyl-CoA dehydrogenase / enoyl-CoA hydratase / 3-hydroxybutyryl-CoA epimerase / enoyl-CoA isomerase: BJP27_08295.
15) (S)-Hydroxydecanoyl-CoA <=> 3-Oxodecanoyl-CoA. Reaction R04743. No gene is listed for this step.
16) 3-Oxodecanoyl-CoA <=> Octanoyl-CoA + Acetyl-CoA. Octanoyl-CoA + Acetyl-CoA <=> CoA + 3-Oxodecanoyl-CoA (R03778, EC 2.3.1.16). Catalysed by acetyl-CoA acyltransferase: fadA.
17) Octanoyl-CoA <=> trans-Oct-2-enoyl-CoA. Reaction R03777. No gene is listed for this step.
18) trans-Oct-2-enoyl-CoA <=> (S)-3-Hydroxyoctanoyl-CoA. (S)-3-Hydroxyoctanoyl-CoA <=> trans-Oct-2-enoyl-CoA + H2O (R04746, EC 4.2.1.17). Catalysed by enoyl-CoA hydratase: BJP27_00240; 3-hydroxyacyl-CoA dehydrogenase / enoyl-CoA hydratase / 3-hydroxybutyryl-CoA epimerase / enoyl-CoA isomerase: BJP27_08295.
19) (S)-3-Hydroxyoctanoyl-CoA <=> 3-Oxooctanoyl-CoA. (S)-3-Hydroxyoctanoyl-CoA + NAD+ <=> 3-Oxooctanoyl-CoA + NADH + H+ (R04745, EC 1.1.1.35). Catalysed by 3-hydroxyacyl-CoA dehydrogenase / enoyl-CoA hydratase / 3-hydroxybutyryl-CoA epimerase / enoyl-CoA isomerase: BJP27_08295.
20) 3-Oxooctanoyl-CoA <=> Hexanoyl-CoA + Acetyl-CoA. Hexanoyl-CoA + Acetyl-CoA <=> CoA + 3-Oxooctanoyl-CoA (R04747, EC 2.3.1.16). Catalysed by acetyl-CoA acyltransferase: fadA.
21) Hexanoyl-CoA <=> trans-Hex-2-enoyl-CoA. Hexanoyl-CoA + FAD <=> trans-Hex-2-enoyl-CoA + FADH2 (R04751, EC 1.3.8.1). Catalysed by butyryl-CoA dehydrogenase: BJP27_22265.
22) trans-Hex-2-enoyl-CoA <=> (S)-Hydroxyhexanoyl-CoA. (S)-Hydroxyhexanoyl-CoA <=> trans-Hex-2-enoyl-CoA + H2O (R04749, EC 4.2.1.17). Catalysed by enoyl-CoA hydratase: BJP27_00240; 3-hydroxyacyl-CoA dehydrogenase / enoyl-CoA hydratase / 3-hydroxybutyryl-CoA epimerase / enoyl-CoA isomerase: BJP27_08295.
23) (S)-Hydroxyhexanoyl-CoA <=> 3-Oxohexanoyl-CoA. (S)-Hydroxyhexanoyl-CoA + NAD+ <=> 3-Oxohexanoyl-CoA + NADH + H+ (R04748, EC 1.1.1.35). Catalysed by 3-hydroxyacyl-CoA dehydrogenase / enoyl-CoA hydratase / 3-hydroxybutyryl-CoA epimerase / enoyl-CoA isomerase: BJP27_08295.
24) 3-Oxohexanoyl-CoA <=> Butanoyl-CoA + Acetyl-CoA. Acetyl-CoA + Butanoyl-CoA <=> CoA + 3-Oxohexanoyl-CoA (R01177, EC 2.3.1.16, 2.3.1.9). Catalysed by acetyl-CoA C-acetyltransferase: BJP27_00235, BJP27_15045, BJP27_22795, BJP27_22840; acetyl-CoA acyltransferase: fadA.
25) Butanoyl-CoA <=> Crotonoyl-CoA. Butanoyl-CoA + FAD <=> FADH2 + Crotonoyl-CoA (R01175, EC 1.3.8.1). Catalysed by butyryl-CoA dehydrogenase: BJP27_22265.
26) Crotonoyl-CoA <=> (S)-3-Hydroxybutanoyl-CoA. (S)-3-Hydroxybutanoyl-CoA <=> Crotonoyl-CoA + H2O (R03026, EC 4.2.1.17). Catalysed by enoyl-CoA hydratase: BJP27_00240; 3-hydroxyacyl-CoA dehydrogenase / enoyl-CoA hydratase / 3-hydroxybutyryl-CoA epimerase / enoyl-CoA isomerase: BJP27_08295.
27) (S)-3-Hydroxybutanoyl-CoA <=> Acetoacetyl-CoA. (S)-3-Hydroxybutanoyl-CoA + NAD+ <=> Acetoacetyl-CoA + NADH + H+ (R01975, EC 1.1.1.35). Catalysed by 3-hydroxyacyl-CoA dehydrogenase / enoyl-CoA hydratase / 3-hydroxybutyryl-CoA epimerase / enoyl-CoA isomerase: BJP27_08295.
28) Acetoacetyl-CoA <=> Acetyl-CoA. 2 Acetyl-CoA <=> CoA + Acetoacetyl-CoA (R00238, EC 2.3.1.16, 2.3.1.9). Catalysed by acetyl-CoA C-acetyltransferase: BJP27_00235, BJP27_15045, BJP27_22795, BJP27_22840; acetyl-CoA acyltransferase: fadA.

[Reaction sequence 74]
1) Uroporphyrinogen III <=> Precorrin 2. Reaction R03194 (BJP27_00875, BJP27_04480, BJP27_15730), as in step 6 of reaction sequence 20.
2) Precorrin 2 <=> Precorrin 3A. S-Adenosyl-L-methionine + Precorrin 2 <=> S-Adenosyl-L-homocysteine + Precorrin 3A + H+ (R03948, EC 2.1.1.130). Catalysed by precorrin-2/cobalt-factor-2 C20-methyltransferase: BJP27_11315.
3) Precorrin 3A <=> Precorrin 3B. Precorrin 3A + Oxygen + NADH + H+ <=> Precorrin 3B + NAD+ + H2O (R05217, EC 1.14.13.83). Catalysed by precorrin-3B synthase: BJP27_11325.
4) Precorrin 3B <=> Precorrin 4. S-Adenosyl-L-methionine + Precorrin 3B <=> S-Adenosyl-L-homocysteine + Precorrin 4 (R05180, EC 2.1.1.131). Catalysed by cobalt-precorrin 5A hydrolase / cobalt-factor III methyltransferase / precorrin-3B C17-methyltransferase: BJP27_11310.
5) Precorrin 4 <=> Precorrin 5. S-Adenosyl-L-methionine + Precorrin 4 <=> S-Adenosyl-L-homocysteine + Precorrin 5 (R05181, EC 2.1.1.133). Catalysed by precorrin-4/cobalt-precorrin-4 C11-methyltransferase: BJP27_11340.
6) Precorrin 5 <=> Precorrin 6X. Precorrin 6X + Acetate + S-Adenosyl-L-homocysteine <=> Precorrin 5 + S-Adenosyl-L-methionine + H2O (R05219, EC 2.1.1.152). Catalysed by precorrin-6A synthase: BJP27_21195.
7) Precorrin 6X <=> Precorrin 6Y. Precorrin 6Y + NADP+ <=> Precorrin 6X + NADPH + H+ (R05150, EC 1.3.1.54). Catalysed by precorrin-6A/cobalt-precorrin-6A reductase: BJP27_11335.
8) Precorrin 6Y <=> Precorrin 8X. 2 S-Adenosyl-L-methionine + Precorrin 6Y <=> 2 S-Adenosyl-L-homocysteine + Precorrin 8X + CO2 (R05149, EC 2.1.1.132). Catalysed by precorrin-6B C5,15-methyltransferase / cobalt-precorrin-6B C5,C15-methyltransferase: BJP27_11330.
9) Precorrin 8X <=> Hydrogenobyrinate (R05177, EC 5.4.99.61). Catalysed by precorrin-8X/cobalt-precorrin-8 methylmutase: BJP27_11320.
10) Hydrogenobyrinate <=> Hydrogenobyrinate a,c diamide. Hydrogenobyrinate + 2 L-Glutamine + 2 ATP + 2 H2O <=> Hydrogenobyrinate a,c diamide + 2 Orthophosphate + 2 L-Glutamate + 2 ADP (R05224, EC 6.3.5.9). Catalysed by cobyrinic acid a,c-diamide synthase: BJP27_21910.
11) Hydrogenobyrinate a,c diamide <=> Cob(II)yrinate a,c diamide. Hydrogenobyrinate a,c diamide + Cobalt ion + ATP + H2O <=> Cob(II)yrinate a,c diamide + Orthophosphate + ADP + H+ (R05227, EC 6.6.1.2). Catalysed by cobaltochelatase CobN: BJP27_02890.

[Reaction sequence 75 (genes listed for only part of it)]
1) Uroporphyrinogen III <=> Precorrin 2. Reaction R03194 (BJP27_00875, BJP27_04480, BJP27_15730), as in step 6 of reaction sequence 20.
2) Precorrin 2 <=> Sirohydrochlorin. Reaction R03947 (BJP27_00875), as in step 7 of reaction sequence 20.
3) Sirohydrochlorin <=> Cobalt-sirohydrochlorin. Reaction R05807. No gene is listed for this step.
4) Cobalt-sirohydrochlorin <=> Cobalt-factor III. Cobalt-sirohydrochlorin + S-Adenosyl-L-methionine <=> Cobalt-factor III + S-Adenosyl-L-homocysteine (R05808, EC 2.1.1.151). Catalysed by precorrin-2/cobalt-factor-2 C20-methyltransferase: BJP27_11315.
5) Cobalt-factor III <=> Cobalt-precorrin 4. S-Adenosyl-L-methionine + Cobalt-factor III + Reduced acceptor <=> S-Adenosyl-L-homocysteine + Cobalt-precorrin 4 + Acceptor (R11580, EC 2.1.1.272). Catalysed by cobalt-precorrin 5A hydrolase / cobalt-factor III methyltransferase / precorrin-3B C17-methyltransferase: BJP27_11310.
6) Cobalt-precorrin 4 <=> Cobalt-precorrin 5A. Cobalt-precorrin 4 + S-Adenosyl-L-methionine <=> Cobalt-precorrin 5A + S-Adenosyl-L-homocysteine (R05810, EC 2.1.1.271). Catalysed by precorrin-4/cobalt-precorrin-4 C11-methyltransferase: BJP27_11340.
7) Cobalt-precorrin 5A <=> Cobalt-precorrin 5B. Cobalt-precorrin 5A + H2O <=> Cobalt-precorrin 5B + Acetaldehyde (R07772, EC 3.7.1.12). Catalysed by cobalt-precorrin 5A hydrolase: BJP27_02910; cobalt-precorrin 5A hydrolase / cobalt-factor III methyltransferase / precorrin-3B C17-methyltransferase: BJP27_11310.
8) Cobalt-precorrin 5B <=> Cobalt-precorrin 6. Reaction R07773. No gene is listed for this step.
9) Cobalt-precorrin 6 <=> Cobalt-dihydro-precorrin 6. Cobalt-precorrin 6 + NADH + H+ <=> Cobalt-dihydro-precorrin 6 + NAD+ (R05812, EC 1.3.1.106). Catalysed by precorrin-6A/cobalt-precorrin-6A reductase: BJP27_11335.
10) Cobalt-dihydro-precorrin 6 <=> Cobalt-precorrin 7. Cobalt-dihydro-precorrin 6 + S-Adenosyl-L-methionine <=> Cobalt-precorrin 7 + S-Adenosyl-L-homocysteine + CO2 (R07774, EC 2.1.1.196). Catalysed by precorrin-6B C5,15-methyltransferase / cobalt-precorrin-6B C5,C15-methyltransferase: BJP27_11330.
11) Cobalt-precorrin 7 <=> Cobalt-precorrin 8. Cobalt-precorrin 7 + S-Adenosyl-L-methionine <=> Cobalt-precorrin 8 + S-Adenosyl-L-homocysteine (R07775, EC 2.1.1.289). Catalysed by precorrin-6B C5,15-methyltransferase / cobalt-precorrin-6B C5,C15-methyltransferase: BJP27_11330.
12) Cobalt-precorrin 8 <=> Cobyrinate (R05814, EC 5.4.99.60). Catalysed by precorrin-8X/cobalt-precorrin-8 methylmutase: BJP27_11320.
13) Cobyrinate <=> Cob(II)yrinate a,c diamide. Cobyrinate + 2 L-Glutamine + 2 ATP + 2 H2O <=> Cob(II)yrinate a,c diamide + 2 L-Glutamate + 2 ADP + 2 Orthophosphate (R05815, EC 6.3.5.11). Catalysed by cobyrinic acid a,c-diamide synthase: BJP27_21910.

[Reaction sequence 76 (genes listed for only part of it)]
1) UDP-N-acetyl-alpha-D-glucosamine <=> UDP-3-O-(3-hydroxytetradecanoyl)-N-acetylglucosamine. (3R)-3-Hydroxytetradecanoyl-[acyl-carrier protein] + UDP-N-acetyl-alpha-D-glucosamine <=> Acyl-carrier protein + UDP-3-O-(3-hydroxytetradecanoyl)-N-acetylglucosamine (R04567, EC 2.3.1.129). Catalysed by UDP-N-acetylglucosamine acyltransferase: BJP27_20925.
2) UDP-3-O-(3-hydroxytetradecanoyl)-N-acetylglucosamine <=> UDP-3-O-(3-hydroxytetradecanoyl)-D-glucosamine. UDP-3-O-(3-hydroxytetradecanoyl)-N-acetylglucosamine + H2O <=> UDP-3-O-(3-hydroxytetradecanoyl)-D-glucosamine + Acetate (R04587, EC 3.5.1.108). Catalysed by UDP-3-O-[3-hydroxymyristoyl] N-acetylglucosamine deacetylase: BJP27_08845.
3) UDP-3-O-(3-hydroxytetradecanoyl)-D-glucosamine <=> UDP-2,3-bis(3-hydroxytetradecanoyl)glucosamine. UDP-3-O-(3-hydroxytetradecanoyl)-D-glucosamine + (3R)-3-Hydroxytetradecanoyl-[acyl-carrier protein] <=> UDP-2,3-bis(3-hydroxytetradecanoyl)glucosamine + Acyl-carrier protein (R04550, EC 2.3.1.191). Catalysed by UDP-3-O-[3-hydroxymyristoyl] glucosamine N-acyltransferase: BJP27_20915.
4) UDP-2,3-bis(3-hydroxytetradecanoyl)glucosamine <=> Lipid X. UDP-2,3-bis(3-hydroxytetradecanoyl)glucosamine + H2O <=> UMP + Lipid X (R04549, EC 3.6.1.54). Catalysed by UDP-2,3-diacylglucosamine hydrolase: BJP27_04995.
5) UDP-2,3-bis(3-hydroxytetradecanoyl)glucosamine + Lipid X <=> Lipid A disaccharide. UDP-2,3-bis(3-hydroxytetradecanoyl)glucosamine + Lipid X <=> UDP + Lipid A disaccharide (R04606, EC 2.4.1.182). Catalysed by lipid-A-disaccharide synthase: BJP27_20930.
6) Lipid A disaccharide <=> 2,3,2'3'-Tetrakis(3-hydroxytetradecanoyl)-D-glucosaminyl-1,6-beta-D-glucosamine 1,4'-bisphosphate. ATP + Lipid A disaccharide <=> ADP + 2,3,2'3'-Tetrakis(3-hydroxytetradecanoyl)-D-glucosaminyl-1,6-beta-D-glucosamine 1,4'-bisphosphate (R04657, EC 2.7.1.130). Catalysed by tetraacyldisaccharide 4'-kinase: BJP27_08180.
7) 2,3,2'3'-Tetrakis(3-hydroxytetradecanoyl)-D-glucosaminyl-1,6-beta-D-glucosamine 1,4'-bisphosphate <=> 3-Deoxy-D-manno-octulosonyl-lipid IV(A). 2,3,2'3'-Tetrakis(3-hydroxytetradecanoyl)-D-glucosaminyl-1,6-beta-D-glucosamine 1,4'-bisphosphate + CMP-3-deoxy-D-manno-octulosonate <=> 3-Deoxy-D-manno-octulosonyl-lipid IV(A) + CMP (R04658, EC 2.4.99.12). Catalysed by 3-deoxy-D-manno-octulosonic-acid transferase: BJP27_09145.
8) 3-Deoxy-D-manno-octulosonyl-lipid IV(A) <=> KDO2-lipid IVA. 3-Deoxy-D-manno-octulosonyl-lipid IV(A) + CMP-3-deoxy-D-manno-octulosonate <=> KDO2-lipid IVA + CMP (R05074, EC 2.4.99.13). Catalysed by 3-deoxy-D-manno-octulosonic-acid transferase: BJP27_09145.
9) KDO2-lipid IVA <=> Lauroyl-KDO2-lipid IV(A). Dodecanoyl-[acyl-carrier protein] + KDO2-lipid IVA <=> Lauroyl-KDO2-lipid IV(A) + Acyl-carrier protein (R05146, EC 2.3.1.241). Catalysed by Kdo2-lipid IVA lauroyltransferase/acyltransferase: BJP27_00140, BJP27_14185.
10) Lauroyl-KDO2-lipid IV(A) <=> KDO2-lipid A. Reaction R05075. No gene is listed for this step.

[Reaction sequence 77 (genes listed for only part of it)]
1) L-Aspartate <=> 4-Phospho-L-aspartate. Reaction R00480 (BJP27_22390), as in step 1 of reaction sequence 9.
2) 4-Phospho-L-aspartate <=> L-Aspartate 4-semialdehyde. Reaction R02291 (BJP27_03665, BJP27_09215), as in step 2 of reaction sequence 9.
3) L-Aspartate 4-semialdehyde <=> L-Homoserine. Reaction R01773 (BJP27_09355), as in step 3 of reaction sequence 29. Alternatively: Reaction R01775 (BJP27_09355), as in step 3 of reaction sequence 29.
4) L-Homoserine <=> O-Succinyl-L-homoserine. Succinyl-CoA + L-Homoserine <=> CoA + O-Succinyl-L-homoserine (R01777, EC 2.3.1.46). Catalysed by homoserine O-acetyltransferase/O-succinyltransferase: BJP27_17710.
5) O-Succinyl-L-homoserine <=> L-Cystathionine. Reaction R03260. No gene is listed for this step.
6) From the product of step 3: L-Homoserine <=> O-Phospho-L-homoserine. Reaction R01771 (BJP27_13615), as in step 4 of reaction sequence 29.
7) O-Phospho-L-homoserine <=> L-Cystathionine. Reaction R13363. No gene is listed for this step.
8) L-Cystathionine <=> L-Homocysteine. L-Cystathionine + H2O <=> L-Homocysteine + Ammonia + Pyruvate (R01286, EC 4.4.1.13). Catalysed by cysteine-S-conjugate beta-lyase: BJP27_03450.
9) L-Homocysteine <=> L-Methionine. 5-Methyltetrahydrofolate + L-Homocysteine <=> Tetrahydrofolate + L-Methionine (R00946, EC 2.1.1.13). Catalysed by 5-methyltetrahydrofolate--homocysteine methyltransferase: BJP27_02485. Alternatively: 5-Methyltetrahydropteroyltri-L-glutamate + L-Homocysteine <=> Tetrahydropteroyltri-L-glutamate + L-Methionine (R04405, EC 2.1.1.14). Catalysed by 5-methyltetrahydropteroyltriglutamate--homocysteine methyltransferase: BJP27_21710.

[Reaction sequence 78 (genes listed for only part of it)]
1) Acetyl-CoA <=> Pyruvate. Reaction R01196 or R10866. No gene is listed for this step.
2) Pyruvate <=> Phosphoenolpyruvate. ATP + Pyruvate + H2O <=> AMP + Phosphoenolpyruvate + Orthophosphate (R00199, EC 2.7.9.2). Catalysed by pyruvate, water dikinase: BJP27_21725.
3) Phosphoenolpyruvate <=> Oxaloacetate. Orthophosphate + Oxaloacetate <=> H2O + Phosphoenolpyruvate + CO2 (R00345, EC 4.1.1.31). Catalysed by phosphoenolpyruvate carboxylase: BJP27_19040.
* Alternative to steps 2-3: Pyruvate <=> Oxaloacetate. ATP + Pyruvate + HCO3- <=> ADP + Orthophosphate + Oxaloacetate (R00344, EC 6.4.1.1). Catalysed by pyruvate carboxylase subunit A: BJP27_14410; pyruvate carboxylase subunit B: BJP27_14415.
4) Oxaloacetate <=> (S)-Malate. Reaction R00342. No gene is listed for this step.
5) (S)-Malate <=> Fumarate. Reaction R01082 (BJP27_18270, BJP27_08425), as in step 9 of reaction sequence 2.
6) Fumarate <=> Succinate. Reaction R02164 (BJP27_21770, sdhB, BJP27_21760, BJP27_21765), as in step 8 of reaction sequence 2.
7) Succinate <=> Succinyl-CoA. Reaction R00405 (BJP27_21800, BJP27_21795), as in step 7 of reaction sequence 2.
8) Succinyl-CoA <=> 2-Oxoglutarate. Reaction R01197. No gene is listed for this step.
9) 2-Oxoglutarate <=> Isocitrate. Reaction R00267 (BJP27_04345), as in step 3 of reaction sequence 2.
10) Isocitrate <=> cis-Aconitate. Reaction R01900 (BJP27_03035, BJP27_00670), as in step 2 of reaction sequence 2.
11) cis-Aconitate <=> Citrate. Reaction R01325 (BJP27_03035, BJP27_00670), as in step 2 of reaction sequence 2.
12) Citrate <=> (3S)-Citryl-CoA. Reaction R01322. No gene is listed for this step.
13) (3S)-Citryl-CoA <=> Oxaloacetate + Acetyl-CoA. Reaction R00354. No gene is listed for this step.

[Reaction sequence 79 (genes listed for only part of it)]
1) L-Lysine <=> D-Lysine (R00460, EC 5.1.1.10). Catalysed by amino-acid racemase: BJP27_20370.
2) D-Lysine <=> 6-Amino-2-oxohexanoate. Reaction R13034. No gene is listed for this step.
3) 6-Amino-2-oxohexanoate <=> Delta1-Piperideine-2-carboxylate. 6-Amino-2-oxohexanoate <=> Delta1-Piperideine-2-carboxylate + H2O (R04175). Non-enzymatic.
4) Delta1-Piperideine-2-carboxylate <=> L-Pipecolate. L-Pipecolate + NADP+ <=> Delta1-Piperideine-2-carboxylate + NADPH + H+ (R02203, EC 1.5.1.21). Catalysed by delta1-piperideine-2-carboxylate reductase: BJP27_17570.
5) L-Pipecolate <=> (S)-2,3,4,5-Tetrahydropyridine-2-carboxylate. (S)-2,3,4,5-Tetrahydropyridine-2-carboxylate <=> L-Pipecolate (R08414). Catalysed by L-pipecolate oxidase: BJP27_16645.
6) (S)-2,3,4,5-Tetrahydropyridine-2-carboxylate <=> L-2-Aminoadipate 6-semialdehyde. Reaction R02317. No gene is listed for this step.
7) L-2-Aminoadipate 6-semialdehyde <=> L-2-Aminoadipate (R13037). Catalysed by L-aminoadipate-semialdehyde dehydrogenase: BJP27_16640.
8) L-2-Aminoadipate <=> 2-Oxoadipate. L-2-Aminoadipate + 2-Oxoglutarate <=> 2-Oxoadipate + L-Glutamate (R01939, EC 2.6.1.39). Catalysed by 2-aminoadipate transaminase: BJP27_02770.
9) 2-Oxoadipate <=> (R)-2-Hydroxyglutarate. 2-Oxoadipate + Oxygen <=> (R)-2-Hydroxyglutarate + CO2 (R13011, EC 1.13.11.93). Catalysed by 2-oxoadipate dioxygenase/decarboxylase: BJP27_13550.
10) (R)-2-Hydroxyglutarate <=> 2-Oxoglutarate (R13036, EC 1.1.-.-). Catalysed by (R)-2-hydroxyglutarate dehydrogenase: BJP27_22560.
11) 2-Oxoglutarate <=> Succinate. Glutarate + 2-Oxoglutarate + Oxygen <=> (S)-2-Hydroxyglutarate + Succinate + CO2 (R12216, EC 1.14.11.64). Catalysed by glutarate dioxygenase: BJP27_05680.

[Reaction sequence 80 (genes listed for only part of it)]
1) L-Lysine <=> 5-Aminopentanamide. Reaction R00449. No gene is listed for this step.
2) 5-Aminopentanamide <=> 5-Aminopentanoate. Reaction R02273. No gene is listed for this step.
3) 5-Aminopentanoate <=> 5-Oxopentanoate. 5-Aminopentanoate + 2-Oxoglutarate <=> 5-Oxopentanoate + L-Glutamate (R02274, EC 2.6.1.48). Catalysed by 4-aminobutyrate aminotransferase / (S)-3-amino-2-methylpropionate transaminase / 5-aminovalerate transaminase: BJP27_01860; 5-aminovalerate/4-aminobutyrate aminotransferase: BJP27_09915.
4) 5-Oxopentanoate <=> Glutarate. 5-Oxopentanoate + NAD+ + H2O <=> Glutarate + NADH + H+ (R02401, EC 1.2.1.20). Catalysed by succinate-semialdehyde dehydrogenase / glutarate-semialdehyde dehydrogenase: gabD (BJP27_01865), BJP27_05670, BJP27_09920.
5) Glutarate + 2-Oxoglutarate <=> (S)-2-Hydroxyglutarate + Succinate. Reaction R12216 (BJP27_05680), as in step 11 of reaction sequence 79.
6) (S)-2-Hydroxyglutarate <=> 2-Oxoglutarate. (S)-2-Hydroxyglutarate + Quinone <=> 2-Oxoglutarate + Hydroquinone (R12217, EC 1.1.5.13). Catalysed by (S)-2-hydroxyglutarate dehydrogenase: BJP27_05675.
7) From the product of step 4: Glutarate <=> Glutaryl-CoA. Reaction R13035. No gene is listed for this step.
8) Glutaryl-CoA <=> Crotonoyl-CoA. Reaction R02488. No gene is listed for this step.
9) Crotonoyl-CoA <=> (S)-3-Hydroxybutanoyl-CoA. Reaction R03026 (BJP27_00240, BJP27_08295), as in step 26 of reaction sequence 73.
10) (S)-3-Hydroxybutanoyl-CoA <=> Acetoacetyl-CoA. Reaction R01975 (BJP27_08295), as in step 27 of reaction sequence 73.
11) Acetoacetyl-CoA <=> Acetyl-CoA. Reaction R00238 (BJP27_00235, BJP27_15045, BJP27_22795, BJP27_22840, fadA), as in step 28 of reaction sequence 73.

[Reaction sequence 81 (genes listed for only part of it)]
1) Sulfur-carrier protein <=> Adenylyl-[sulfur-carrier protein]. Reaction R07459. No gene is listed for this step.
2) Adenylyl-[sulfur-carrier protein] <=> Thiocarboxy-[sulfur-carrier protein]. [Enzyme]-S-sulfanylcysteine + Adenylyl-[sulfur-carrier protein] + Reduced acceptor <=> AMP + Thiocarboxy-[sulfur-carrier protein] + [Enzyme]-cysteine + Acceptor (R07461, EC 2.8.1.4). Catalysed by tRNA uracil 4-sulfurtransferase: BJP27_12450.
3) New starting compound: Glycine <=> Iminoglycine. Glycine + Oxygen <=> Iminoglycine + Hydrogen peroxide (R07463, EC 1.4.3.19). Catalysed by glycine oxidase: BJP27_09650.
4) 1-Deoxy-D-xylulose 5-phosphate + Iminoglycine + Thiocarboxy-[sulfur-carrier protein] <=> 2-[(2R,5Z)-2-Carboxy-4-methylthiazol-5(2H)-ylidene]ethyl phosphate. 1-Deoxy-D-xylulose 5-phosphate + Iminoglycine + Thiocarboxy-[sulfur-carrier protein] <=> 2-[(2R,5Z)-2-Carboxy-4-methylthiazol-5(2H)-ylidene]ethyl phosphate + Sulfur-carrier protein + 2 H2O (R10247, EC 2.8.1.10). Catalysed by thiazole synthase: BJP27_17675.
5) 2-[(2R,5Z)-2-Carboxy-4-methylthiazol-5(2H)-ylidene]ethyl phosphate <=> 2-(2-Carboxy-4-methylthiazol-5-yl)ethyl phosphate. Reaction R09977. No gene is listed for this step.
6) New starting compound: Aminoimidazole ribotide <=> 4-Amino-2-methyl-5-(phosphooxymethyl)pyrimidine. Aminoimidazole ribotide + S-Adenosyl-L-methionine <=> 4-Amino-2-methyl-5-(phosphooxymethyl)pyrimidine + 5'-Deoxyadenosine + L-Methionine + Formate + CO (R03472, EC 4.1.99.17). Catalysed by phosphomethylpyrimidine synthase: BJP27_09135.
7) 4-Amino-2-methyl-5-(phosphooxymethyl)pyrimidine <=> 4-Amino-5-hydroxymethyl-2-methylpyrimidine diphosphate. ATP + 4-Amino-2-methyl-5-(phosphooxymethyl)pyrimidine <=> ADP + 4-Amino-5-hydroxymethyl-2-methylpyrimidine diphosphate (R04509, EC 2.7.4.7). Catalysed by hydroxymethylpyrimidine/phosphomethylpyrimidine kinase: BJP27_20105.
8) 4-Amino-5-hydroxymethyl-2-methylpyrimidine diphosphate + 2-(2-Carboxy-4-methylthiazol-5-yl)ethyl phosphate <=> Thiamin monophosphate. 4-Amino-5-hydroxymethyl-2-methylpyrimidine diphosphate + 2-(2-Carboxy-4-methylthiazol-5-yl)ethyl phosphate <=> Thiamin monophosphate + Diphosphate + CO2 (R10712, EC 2.5.1.3). Catalysed by thiamine-phosphate pyrophosphorylase: BJP27_20100.
9) Thiamin monophosphate <=> Thiamin diphosphate. ATP + Thiamin monophosphate <=> ADP + Thiamin diphosphate (R00617, EC 2.7.4.16). Catalysed by thiamine-monophosphate kinase: BJP27_11805.

[Reaction sequence 82]
1) L-Glutamine <=> Carbamoyl phosphate. 2 ATP + L-Glutamine + HCO3- + H2O <=> 2 ADP + Orthophosphate + L-Glutamate + Carbamoyl phosphate (R00575, EC 6.3.5.5). Catalysed by carbamoyl-phosphate synthase large subunit: BJP27_16545; carbamoyl-phosphate synthase small subunit: BJP27_16535.
2) Carbamoyl phosphate <=> N-Carbamoyl-L-aspartate. Carbamoyl phosphate + L-Aspartate <=> Orthophosphate + N-Carbamoyl-L-aspartate (R01397, EC 2.1.3.2). Catalysed by aspartate carbamoyltransferase catalytic subunit: BJP27_17770.
3) N-Carbamoyl-L-aspartate <=> (S)-Dihydroorotate. (S)-Dihydroorotate + H2O <=> N-Carbamoyl-L-aspartate (R01993, EC 3.5.2.3). Catalysed by dihydroorotase: BJP27_17765, BJP27_23265.
4) (S)-Dihydroorotate <=> Orotate. (S)-Dihydroorotate + Quinone <=> Orotate + Hydroquinone (R01868, EC 1.3.5.2). Catalysed by dihydroorotate dehydrogenase: BJP27_21590.
5) Orotate + 5-Phospho-alpha-D-ribose 1-diphosphate <=> Orotidine 5'-phosphate. Orotidine 5'-phosphate + Diphosphate <=> Orotate + 5-Phospho-alpha-D-ribose 1-diphosphate (R01870, EC 2.4.2.10). Catalysed by orotate phosphoribosyltransferase: BJP27_14715.
6) Orotidine 5'-phosphate <=> UMP. Orotidine 5'-phosphate <=> UMP + CO2 (R00965, EC 4.1.1.23). Catalysed by orotidine-5'-phosphate decarboxylase: BJP27_07370.

[Reaction sequence 83 (genes listed for only part of it)]
1) L-Glutamate <=> N-Acetyl-L-glutamate. Acetyl-CoA + L-Glutamate <=> CoA + N-Acetyl-L-glutamate (R00259, EC 2.3.1.1). Catalysed by glutamate N-acetyltransferase / amino-acid N-acetyltransferase: BJP27_18200; amino-acid N-acetyltransferase: BJP27_12190.
2) N-Acetyl-L-glutamate <=> N-Acetyl-L-glutamate 5-phosphate. ATP + N-Acetyl-L-glutamate <=> ADP + N-Acetyl-L-glutamate 5-phosphate (R02649, EC 2.7.2.8). Catalysed by acetylglutamate kinase: BJP27_14695.
3) N-Acetyl-L-glutamate 5-phosphate <=> N-Acetyl-L-glutamate 5-semialdehyde. N-Acetyl-L-glutamate 5-semialdehyde + Orthophosphate + NADP+ <=> N-Acetyl-L-glutamate 5-phosphate + NADPH + H+ (R03443, EC 1.2.1.38). Catalysed by N-acetyl-gamma-glutamyl-phosphate reductase: BJP27_14815.
4) N-Acetyl-L-glutamate 5-semialdehyde <=> N-Acetylornithine. Reaction R02283. No gene is listed for this step.
5) N-Acetylornithine + Carbamoyl phosphate <=> N-Acetyl-L-citrulline. Reaction R07245. No gene is listed for this step.
6) N-Acetyl-L-citrulline <=> L-Citrulline. N-Acetyl-L-citrulline + H2O <=> Acetate + L-Citrulline (R09107, EC 3.5.1.16). Catalysed by acetylornithine deacetylase: BJP27_01490, BJP27_01760, BJP27_12195.
7) L-Citrulline + L-Aspartate <=> N-(L-Arginino)succinate. Reaction R01954 (BJP27_23275), as in step 2 of reaction sequence 64.
8) N-(L-Arginino)succinate <=> L-Arginine + Fumarate. Reaction R01086 (BJP27_15705, BJP27_23735), as in step 3 of reaction sequence 64.

[Reaction sequence 84]
1) L-Glutamate <=> N-Acetyl-L-glutamate. Reaction R00259 (BJP27_18200, BJP27_12190), as in step 1 of reaction sequence 83.

The pathway described above: Metabolic pathways - Pseudomonas oryzihabitans PRS08-11306
KEGG pathway ppsl01100
